One subsystem of AGORA 1.03 Clostridium bifermentans ATCC 19299, a genome-scale metabolic model of Clostridium bifermentans ATCC 19299: 8 reactions and 15 genes.

- 5-amino-1-(5-phospho-D-ribosyl)imidazole + Water → 4-Amino-5-hydroxymethyl-2-methylpyrimidine + glycolaldehyde + 0.5 O2 + hydrogenphosphate in the cytosol. 4-amino-5-hydroxymethyl-2-methylpyrimidine synthetase, encoded by g.208271.CDS.3339.
- 4-Amino-5-hydroxymethyl-2-methylpyrimidine + ATP → 4-Amino-2-methyl-5-phosphomethylpyrimidine + ADP + proton in the cytosol. hydroxymethylpyrimidine kinase (ATP) (EC 2.7.1.49), encoded by g.208271.CDS.2257.
- 4-Amino-2-methyl-5-phosphomethylpyrimidine + ATP → 2-Methyl-4-amino-5-hydroxymethylpyrimidine diphosphate + ADP in the cytosol. phosphomethylpyrimidine kinase (EC 2.7.4.7), encoded by g.208271.CDS.2257.
- 2-Methyl-4-amino-5-hydroxymethylpyrimidine diphosphate + 4-Methyl-5-(2-phosphoethyl)-thiazole + proton → Diphosphate + Thiamin monophosphate in the cytosol. thiamine-phosphate diphosphorylase (EC 2.5.1.3), encoded by g.208271.CDS.812 or g.208271.CDS.2135.
- ATP + L-cysteine + 1-deoxy-D-xylulose 5-phosphate + L-tyrosine → 4-Hydroxy-benzyl alcohol + 4-Methyl-5-(2-phosphoethyl)-thiazole + L-alanine + AMP + carbon dioxide + Water + proton + Diphosphate in the cytosol. thiazole phosphate synthesis, encoded by g.208271.CDS.661 and (g.208271.CDS.1444 or g.208271.CDS.150 or g.208271.CDS.940 or g.208271.CDS.687) and unknown gene and g.208271.CDS.911 and g.208271.CDS.148 and g.208271.CDS.575.
- ATP + Thiamin → AMP + proton + Thiamine diphosphate in the cytosol. Thiamin Pyrophosphokinase (Ec 2.7.6.2), encoded by g.208271.CDS.2256.
- Water + Thiamin → 4-Amino-5-hydroxymethyl-2-methylpyrimidine + 4-Methyl-5-(2-hydroxyethyl)-thiazole + proton in the cytosol. thiaminase (EC 3.5.99.2), encoded by g.208271.CDS.241.
- 4-Methyl-5-(2-hydroxyethyl)-thiazole + ATP → 4-Methyl-5-(2-phosphoethyl)-thiazole + ADP + proton in the cytosol. hydroxyethylthiazole kinase (EC 2.7.1.50), encoded by g.208271.CDS.2088.

Genes: g.208271.CDS.3339, g.208271.CDS.2088, g.208271.CDS.2257, g.208271.CDS.661, g.208271.CDS.1444, g.208271.CDS.150, g.208271.CDS.940, g.208271.CDS.687, g.208271.CDS.911, g.208271.CDS.148, g.208271.CDS.575, g.208271.CDS.2256, g.208271.CDS.241, g.208271.CDS.812, g.208271.CDS.2135

Subsystem: Thiamine metabolism